1124 (emmaatlls/git_repository_emma): Cell Envelope Biosynthesis
Organism: an organism or community that the file does not name
37 reactions and 27 genes.
The model file names no subsystems; reactions are grouped by the subsystem or pathway that their identifiers have in BiGG, VMH, KEGG or MetaCyc, so a group may be only a fragment of its pathway.

- (R)-3-Hydroxytetradecanoyl-[acyl-carrier protein] → H2O + Trans-Tetradec-2-enoyl-[acyl-carrier protein] in the cytosol. 3-hydroxyacyl-[acyl-carrier-protein] dehydratase (n-C14:0) (EC 2.3.1.-, 2.3.1.85, 2.3.1.86, 4.2.1.59, 4.2.1.61), encoded by NDLJNA_04358.
- H+ + Nicotinamide adenine dinucleotide - reduced + Trans-Tetradec-2-enoyl-[acyl-carrier protein] → Myristoyl-ACP (n-C14:0ACP) + Nicotinamide adenine dinucleotide in the cytosol. Enoyl-[acyl-carrier-protein] reductase (NADH) (n-C14:0) (EC 2.3.1.-), encoded by NDLJNA_00818.
- H2O + Myristoyl-ACP (n-C14:0ACP) → Acyl carrier protein + H+ + Tetradecanoate (n-C14:0) in the cytosol. Fatty-acyl-ACP hydrolase (EC 3.1.2.14), encoded by NDLJNA_03893.
- Acyl carrier protein + ATP + Tetradecanoate (n-C14:0) → AMP + Myristoyl-ACP (n-C14:0ACP) + Diphosphate in the cytosol. Acyl-[acyl-carrier-protein] synthetase (n-C14:0) (EC 6.2.1.20), encoded by NDLJNA_02136.
- Acyl carrier protein + ATP + Hexadecanoate (n-C16:0) → AMP + Palmitoyl-ACP (n-C16:0ACP) + Diphosphate in the cytosol. Acyl-[acyl-carrier-protein] synthetase  (n-C16:0) (EC 6.2.1.20), encoded by NDLJNA_02136.
- H2O + Palmitoyl-ACP (n-C16:0ACP) → Acyl carrier protein + H+ + Hexadecanoate (n-C16:0) in the cytosol. Fatty-acyl-ACP hydrolase (EC 3.1.2.14), encoded by NDLJNA_03893.
- Acyl carrier protein + ATP + Octadecenoate (n-C18:1) → AMP + Cis-octadec-11-enoyl-[acyl-carrier protein] (n-C18:1) + Diphosphate in the cytosol. Acyl-[acyl-carrier-protein] synthetase  (n-C18:1), encoded by NDLJNA_02136.
- Acyl carrier protein + ATP + Decanoate (n-C10:0) → AMP + Decanoyl-ACP (n-C10:0ACP) + Diphosphate in the cytosol. Acyl-[acyl-carrier-protein] synthetase  (n-C10:0) (EC 6.2.1.20), encoded by NDLJNA_02136.
- Decanoyl-ACP (n-C10:0ACP) + H2O → Acyl carrier protein + Decanoate (n-C10:0) + H+ in the cytosol. Fatty-acyl-ACP hydrolase (EC 3.1.2.21), encoded by NDLJNA_03893.
- Acetoacetyl-ACP + H+ + Nicotinamide adenine dinucleotide phosphate - reduced ⇌ (3R)-3-Hydroxyacyl-[acyl-carrier protein] + Nicotinamide adenine dinucleotide phosphate in the cytosol. 3-oxoacyl-[acyl-carrier-protein] reductase (n-C4:0) (EC 1.1.1.100), encoded by NDLJNA_02169 or NDLJNA_03953 or NDLJNA_04246.
- (3R)-3-Hydroxyacyl-[acyl-carrier protein] → But-2-enoyl-[acyl-carrier protein] + H2O in the cytosol. 3-hydroxyacyl-[acyl-carrier-protein] dehydratase (n-C4:0) (EC 4.2.1.58), encoded by NDLJNA_04358.
- 2 D-Alanine + ATP ⇌ ADP + D-Alanyl-D-alanine + H+ + Phosphate in the cytosol. D-alanine-D-alanine ligase (reversible) (EC 6.3.2.4), encoded by NDLJNA_00556.
- D-Alanyl-D-alanine + ATP + UDP-N-acetylmuramoyl-L-alanyl-D-gamma-glutamyl-meso-2,6-diaminopimelate → ADP + H+ + Phosphate + UDP-N-acetylmuramoyl-L-alanyl-D-glutamyl-meso-2,6-diaminopimeloyl-D-alanyl-D-alanine in the cytosol. UDP-N-acetylmuramoyl-L-alanyl-D-glutamyl-meso-2,6-diaminopimeloyl-D-alanyl-D-alanine synthetase (EC 6.3.2.10), encoded by NDLJNA_01720.
- Undecaprenyl phosphate + UDP-N-acetylmuramoyl-L-alanyl-D-glutamyl-meso-2,6-diaminopimeloyl-D-alanyl-D-alanine → Undecaprenyl-diphospho-N-acetylmuramoyl-L-alanyl-D-glutamyl-meso-2,6-diaminopimeloyl-D-alanyl-D-alanine + UMP in the cytosol. Phospho-N-acetylmuramoyl-pentapeptide-transferase (meso-2,6-diaminopimelate) (EC 2.7.8.13), encoded by NDLJNA_01466.
- UDP-N-acetyl-D-glucosamine + Undecaprenyl-diphospho-N-acetylmuramoyl-L-alanyl-D-glutamyl-meso-2,6-diaminopimeloyl-D-alanyl-D-alanine → H+ + Undecaprenyl-diphospho-N-acetylmuramoyl-(N-acetylglucosamine)-L-ala-D-glu-meso-2,6-diaminopimeloyl-D-ala-D-ala + UDP in the cytosol. UDP-N-acetylglucosamine-N-acetylmuramyl-(pentapeptide)pyrophosphoryl-undecaprenol N-acetylglucosamine transferase (EC 2.4.1.227), encoded by NDLJNA_01462.
- H2O + Hexanoyl-CoA (n-C6:0CoA) → Coenzyme A + H+ + Hexanoate (n-C6:0) in the cytosol. Fatty-acid-CoA thioesterase (hexanoate), no gene assigned.
- ATP [cytosol] + Coenzyme A [cytosol] + H+ [periplasm] + Tetradecanoate (n-C14:0) [periplasm] → AMP [cytosol] + H+ [cytosol] + Diphosphate [cytosol] + Tetradecanoyl-CoA (n-C14:0CoA) [cytosol]. Fatty-acid-CoA ligase (tetradecanoate transport via vectoral Co-A coupling), no gene assigned.
- H2O + Tetradecanoyl-CoA (n-C14:0CoA) → Coenzyme A + H+ + Tetradecanoate (n-C14:0) in the cytosol. Fatty-acid-CoA thioesterase (tetradecanoate) (EC 3.1.2.2), encoded by NDLJNA_02288.
- ATP [cytosol] + Coenzyme A [cytosol] + H+ [periplasm] + Tetradecenoate (n-C14:1) [periplasm] → AMP [cytosol] + H+ [cytosol] + Diphosphate [cytosol] + Tetradecenoyl-CoA (n-C14:1CoA) [cytosol]. Fatty-acid-CoA ligase (tetradecenoate transport via vectoral Co-A coupling), no gene assigned.
- H2O + Tetradecenoyl-CoA (n-C14:1CoA) → Coenzyme A + H+ + Tetradecenoate (n-C14:1) in the cytosol. Fatty-acid-CoA thioesterase (tetradecenoate), no gene assigned.
- ATP [cytosol] + Coenzyme A [cytosol] + H+ [periplasm] + Hexadecanoate (n-C16:0) [periplasm] → AMP [cytosol] + H+ [cytosol] + Palmitoyl-CoA (n-C16:0CoA) [cytosol] + Diphosphate [cytosol]. Fatty-acid-CoA ligase (hexadecanoate transport via vectoral Co-A coupling), no gene assigned.
- H2O + Palmitoyl-CoA (n-C16:0CoA) → Coenzyme A + H+ + Hexadecanoate (n-C16:0) in the cytosol. Fatty-acid-CoA thioesterase (hexadecanoate) (EC 3.1.2.2, 3.1.2.22), encoded by NDLJNA_02288.
- ATP [cytosol] + Coenzyme A [cytosol] + H+ [periplasm] + Hexadecenoate (n-C16:1) [periplasm] → AMP [cytosol] + H+ [cytosol] + Hexadecenoyl-CoA (n-C16:1CoA) [cytosol] + Diphosphate [cytosol]. Fatty-acid-CoA ligase (hexadecenoate transport via vectoral Co-A coupling), no gene assigned.
- H2O + Hexadecenoyl-CoA (n-C16:1CoA) → Coenzyme A + H+ + Hexadecenoate (n-C16:1) in the cytosol. Fatty-acid-CoA thioesterase (hexadecenoate), encoded by NDLJNA_02288.
- ATP [cytosol] + Coenzyme A [cytosol] + H+ [periplasm] + Octadecanoate (n-C18:0) [periplasm] → AMP [cytosol] + H+ [cytosol] + Diphosphate [cytosol] + Stearoyl-CoA (n-C18:0CoA) [cytosol]. Fatty-acid-CoA ligase (octadecanoate transport via vectoral Co-A coupling), no gene assigned.
- D-Glucose 1-phosphate + H+ + UTP → Diphosphate + UDPglucose in the cytosol. UTP-glucose-1-phosphate uridylyltransferase (irreversible) (EC 2.7.7.64, 2.7.7.9), encoded by NDLJNA_02211.
- D-Fructose 6-phosphate + L-Glutamine → D-Glucosamine 6-phosphate + L-Glutamate in the cytosol. Glutamine-fructose-6-phosphate transaminase (EC 2.6.1.16), encoded by NDLJNA_02424.
- D-Glutamate ⇌ L-Glutamate in the cytosol. Glutamate racemase (EC 5.1.1.3), encoded by NDLJNA_01586 or NDLJNA_02588.
- N-Acetyl-D-glucosamine 1-phosphate + H+ + UTP → Diphosphate + UDP-N-acetyl-D-glucosamine in the cytosol. UDP-N-acetylglucosamine diphosphorylase (EC 2.7.7.23), encoded by NDLJNA_02396.
- Phosphoenolpyruvate + UDP-N-acetyl-D-glucosamine → Phosphate + UDP-N-acetyl-3-O-(1-carboxyvinyl)-D-glucosamine in the cytosol. UDP-N-acetylglucosamine 1-carboxyvinyltransferase (EC 2.5.1.7), encoded by NDLJNA_03146.
- H+ + Nicotinamide adenine dinucleotide phosphate - reduced + UDP-N-acetyl-3-O-(1-carboxyvinyl)-D-glucosamine → Nicotinamide adenine dinucleotide phosphate + UDP-N-acetylmuramate in the cytosol. UDP-N-acetylenolpyruvoylglucosamine reductase (EC 1.3.1.98), encoded by NDLJNA_03082.
- L-Alanine + ATP + UDP-N-acetylmuramate → ADP + H+ + Phosphate + UDP-N-acetylmuramoyl-L-alanine in the cytosol. UDP-N-acetylmuramoyl-L-alanine synthetase (EC 6.3.2.8), encoded by NDLJNA_01461 or NDLJNA_02880.
- ATP + D-Glutamate + UDP-N-acetylmuramoyl-L-alanine → ADP + H+ + Phosphate + UDP-N-acetylmuramoyl-L-alanyl-D-glutamate in the cytosol. UDP-N-acetylmuramoyl-L-alanyl-D-glutamate synthetase (EC 6.3.2.9), encoded by NDLJNA_01464.
- Meso-2,6-Diaminoheptanedioate + ATP + UDP-N-acetylmuramoyl-L-alanyl-D-glutamate → ADP + H+ + Phosphate + UDP-N-acetylmuramoyl-L-alanyl-D-gamma-glutamyl-meso-2,6-diaminopimelate in the cytosol. UDP-N-acetylmuramoyl-L-alanyl-D-glutamyl-meso-2,6-diaminopimelate synthetase (EC 6.3.2.13), encoded by NDLJNA_01467.
- H2O + Undecaprenyl diphosphate → H+ + Phosphate + Undecaprenyl phosphate in the cytosol. Undecaprenyl-diphosphatase, encoded by NDLJNA_01491 or NDLJNA_02654.
- GDP-D-mannose + H2O → GMP + 2 H+ + D-Mannose 1-phosphate in the cytosol. GDP-mannose phyrophosphatase (EC 3.6.1.-, 3.6.1.21), encoded by NDLJNA_00972.
- GDP + H+ + D-Mannose 1-phosphate → GDP-D-mannose + Phosphate in the cytosol. Mannose-1-phosphate guanylyltransferase (GDP) (EC 2.7.7.22), encoded by NDLJNA_02939.